Biotin metabolism in Burkholderia cepacia
Subsystem of 292.0 (lanl/friendlyNets), a genome-scale metabolic model of Burkholderia cepacia. It holds 6 reactions and 4 genes.
The model file names no subsystems; reactions are grouped by the subsystem or pathway that their identifiers have in BiGG, VMH, KEGG or MetaCyc, so a group may be only a fragment of its pathway.

- BIOT + ATP → PPi + Biotinyl-5-AMP in the cytosol. Biotin:CoA ligase (AMP-forming) (EC 6.2.1.11, 6.3.4.10, 6.3.4.11), encoded by WP_069253819.1.
- Biotinyl-5-AMP + Apo-[carboxylase] ⇌ AMP + H+ + Holo-[carboxylase] in the cytosol. Biotinyl-5'-AMP:apo-[carboxylase] ligase (AMP-forming) (EC 6.3.4.10, 6.3.4.11, 6.3.4.15), encoded by WP_069253819.1.
- Pimeloyl-CoA + L-Alanine + H+ → CoA + CO2 + 8-Amino-7-oxononanoate in the cytosol. 6-Carboxyhexanoyl-CoA:L-alanine C-carboxyhexanoyltransferase (decarboxylating) (EC 2.3.1.47), encoded by WP_069253826.1.
- 8-Amino-7-oxononanoate + S-Adenosyl-L-methionine ⇌ 7-8-Diaminononanoate + S-Adenosyl-4-methylthio-2-oxobutanoate in the cytosol. S-Adenosyl-L-methionine:8-amino-7-oxononanoate aminotransferase (EC 2.6.1.62), encoded by WP_059492011.1.
- ATP + CO2 + 7-8-Diaminononanoate → Dethiobiotin + ADP + Phosphate + 3 H+ in the cytosol. 7,8-Diaminononanoate:carbon-dioxide cyclo-ligase (EC 6.3.3.3), encoded by WP_021157405.1.
- 7-Hydroxy-7-oxoheptanoyl-[acyl-carrier protein] + L-Alanine + H+ → CO2 + 8-Amino-7-oxononanoate + ACP in the cytosol. RXN-11484 (EC 2.3.1.47), encoded by WP_069253826.1.

Genes: WP_069253819.1, WP_059492011.1, WP_021157405.1, WP_069253826.1